One subsystem of CL_bin_12_pep (JianfengLiu1/Biohydrogen_GEMs_iMeta), a genome-scale metabolic model of an organism or community that the file does not name: 3 reactions and 3 genes.
The model file names no subsystems; reactions are grouped by the subsystem or pathway that their identifiers have in BiGG, VMH, KEGG or MetaCyc, so a group may be only a fragment of its pathway.

1. Aldose reductase (acetol)
   Acetol cytosol + H+ + NADH -> (R)-Propane-1,2-diol + NAD+  (cytosol)
   Genes: CL_bin_12_GM000994

2. Glycerol 3 phosphate dehydrogenase  NAD, EC 1.1.1.8, 1.1.1.94
   Dihydroxyacetone phosphate + H+ + NADH <-> Glycerol 3-phosphate + NAD+  (cytosol)
   Genes: CL_bin_12_GM000388

3. Glycerophosphodiester phosphodiesterase (Glycerophosphoglycerol), EC 3.1.4.46
   Glycerophosphoglycerol + H2O -> Glycerol 3-phosphate + Glycerol + H+  (cytosol)
   Genes: CL_bin_12_GM000549

Subsystem: Glycerophospholipid metabolism